# Cardiolipin Biosynthesis CL(14:1(11Z)/15:1(9Z)/20:1(11Z)/23:1(9Z)) (SMP0009106, PW009964)

Organism: Saccharomyces cerevisiae
Category: Metabolite Pathway / Metabolic

## Summary
The biosynthesis of cardiolipin (CL) begins in the endoplasmic reticulum. Glycerone phosphate interacts with an NADPH resulting in the release of NADP and glycerol 3-phosphate. Glycerol 3-phosphate reacts with glycerol-3-phosphate O-acyltransferase resulting in the release of 1-acyl-sn-glycerol 3-phosphate (lysophosphatidic acid or LysoPA). The resulting compound reacts with an acyl-CoA via lysophosphatidate acyltransferase, resulting in the release of a phosphatidic acid (PA or 1,2-diacyl-sn-glycerol 3-phosphate). Phosphatidic acid is transported to the mitochondrial outer membrane. Once in, it gets transported into the mitochondrial inner membrane. The phosphatidic acid reacts with cytidine triphosphate through a phosphatidate cytidyltransferase resulting in the release of a CDP-diacylglycerol (CDP-DG). The resulting compound reacts with a glycerol 3-phosphate through a CDP-diacylglycerol-glycerol-3-phosphate 3-phosphatidyltransferase resulting in the release of cytidine monophosphate and phosphatidylglycerophosphate (PGP). PGP reacts with phosphatidylglycerophosphatase GEP4 resulting in the release of phosphatidylglycerol (PG). PG reacts with a CDP-DG through a cardiolipin synthase resulting in the release of CL and cytidine monophosphate. Cardiolipin remodelling begins with the removal of an acyl chain to form 1-monolysocardiolipin (1-MLCL) via the lipase Cld1p. This is followed by the enzyme Taz1p transferring an acyl chain from a phospholipid (e.g. phosphatidylcholine) to reform cardiolipin.

## Reactions
1. Hydrogen Ion + Glycerone phosphate + NADPH => NADP + Glycerol 3-phosphate
2. (2E)-Hexadecenoyl-CoA + Glycerol 3-phosphate => Coenzyme A + 1-palmitoylglycerol 3-phosphate; catalysed by Glycerol-3-phosphate O-acyltransferase (GPT2, SCT1)
3. Palmityl-CoA + 1-palmitoylglycerol 3-phosphate => Coenzyme A + PA(14:1(11Z)/15:1(9Z)); catalysed by oleoyl-CoA: lysophosphatidate acyltransferase (LOA1, ALE1, TGL4, SLC1, TGL5)
4. Transport: PA(14:1(11Z)/15:1(9Z)) [Mitochondrial Outer Membrane] => PA(14:1(11Z)/15:1(9Z)) [Inner Membrane]; transporter: Ups1/Mdm35p heterodimer (UPS1, MDM35)
5. Transport: PA(14:1(11Z)/15:1(9Z)) [Endoplasmic Reticulum] => PA(14:1(11Z)/15:1(9Z)) [Mitochondrial Outer Membrane]; transporter: ERMES COMPLEX (MMM1, MDM12, MDM10, MDM34)
6. PA(14:1(11Z)/15:1(9Z)) + Cytidine triphosphate + Hydrogen Ion => CDP-DG(14:1(11Z)/15:1(9Z)) + Pyrophosphate; catalysed by Phosphatidate cytidylyltransferase (CDS1, TAM41); EC 2.7.7.41
7. CDP-DG(14:1(11Z)/15:1(9Z)) + Glycerol 3-phosphate => Cytidine monophosphate + PGP(16:0/16:0) + Hydrogen Ion; catalysed by CDP-diacylglycerol--glycerol-3-phosphate 3-phosphatidyltransferase (PGS1); EC 2.7.8.5
8. Water + PGP(16:0/16:0) => PG(16:0/16:0) + Phosphate; catalysed by Phosphatidylglycerophosphatase GEP4, mitochondrial (GEP4); EC 3.1.3.27
9. PG(16:0/16:0) + CDP-DG(20:1(11Z)/23:1(9Z)) => Cytidine monophosphate + Hydrogen Ion + CL(14:1(11Z)/15:1(9Z)/20:1(11Z)/23:1(9Z)); catalysed by Cardiolipin synthase (CMP-forming) (CRD1); EC 2.7.8.41
10. CL(14:1(11Z)/15:1(9Z)/20:1(11Z)/23:1(9Z)) => CL(14:1(11Z)/15:1(9Z)/20:1(11Z)/23:1(9Z)) (the change is not specified)
11. CL(14:1(11Z)/15:1(9Z)/20:1(11Z)/23:1(9Z)) => 1-MLCL(0:0/16:0/16:0/16:0); catalysed by lipase Cldp1 (CENPK1137D_3078)
12. 1-MLCL(0:0/16:0/16:0/16:0) => 2-MLCL(16:0/16:0/16:0/0:0)
13. 2-MLCL(16:0/16:0/16:0/0:0) => 2-MLCL(16:0/16:0/16:0/0:0) (the change is not specified)
14. 2-MLCL(16:0/16:0/16:0/0:0) => CL(14:1(11Z)/15:1(9Z)/20:1(11Z)/23:1(9Z)); catalysed by transacylase Taz1p (CENPK1137D_1833)

## Proteins
Glycerol-3-phosphate O-acyltransferase 2 (GPT2, P36148); Glycerol-3-phosphate O-acyltransferase 1 (SCT1, P32784); acyl-CoA:lyso-phospholipid acyltransferase (ALE1, Q08548); Probable 1-acyl-sn-glycerol-3-phosphate acyltransferase (SLC1, P33333); Lipase 4 (TGL4, P36165); Lysophosphatidic acid:oleoyl-CoA acyltransferase 1 (LOA1, Q06508); Lipase 5 (TGL5, Q12043); CDP-diacylglycerol--glycerol-3-phosphate 3-phosphatidyltransferase (PGS1, P25578); Phosphatidate cytidylyltransferase, mitochondrial (TAM41, P53230); Phosphatidylglycerophosphatase GEP4, mitochondrial (GEP4, P38812); Protein UPS1, mitochondrial (UPS1, Q05776); Mitochondrial distribution and morphology protein 34 (MDM34, P53083); Phosphatidate cytidylyltransferase (CDS1, P38221); Mitochondrial distribution and morphology protein 35 (MDM35, O60200); Maintenance of mitochondrial morphology protein 1 (MMM1, P41800); Mitochondrial distribution and morphology protein 10 (MDM10, P18409); Mitochondrial distribution and morphology protein 12 (MDM12, Q92328); Cardiolipin synthase (CMP-forming) (CRD1, Q07560); lipase Cldp1 (CENPK1137D_3078, N1P9W4); transacylase Taz1p (CENPK1137D_1833, N1NWI7)

## Metabolites
(2E)-Hexadecenoyl-CoA; 1-MLCL(0:0/16:0/16:0/16:0); 1-palmitoylglycerol 3-phosphate; 2-MLCL(16:0/16:0/16:0/0:0); CDP-DG(14:1(11Z)/15:1(9Z)); CDP-DG(20:1(11Z)/23:1(9Z)); CL(14:1(11Z)/15:1(9Z)/20:1(11Z)/23:1(9Z)); Coenzyme A; Cytidine monophosphate; Cytidine triphosphate; Glycerol 3-phosphate; Glycerone phosphate; Hydrogen Ion; NADP; NADPH; PA(14:1(11Z)/15:1(9Z)); PG(16:0/16:0); PGP(16:0/16:0); Palmityl-CoA; Phosphate; Pyrophosphate; Water

## References
PMID 8196651, PMID 7961476, PMID 15210723, PMID 7476212, PMID 8789261, PMID 9169874, PMID 11544256, PMID 8196765, PMID 24374639, PMID 7608137, PMID 1332308, PMID 8972579, PMID 8203164